A KEGG organism pathway
Organism: Mycoplasma capricolum subsp. capripneumoniae 87001 (Prokaryotes > Bacteria > Mycoplasmatota > Mycoplasma)
Projected from a reference pathway through KEGG orthologs, so not all of it need apply to this organism.

[Reactions]
- Adenylyl-[sulfur-carrier protein] => Thiocarboxy-[sulfur-carrier protein]. [Enzyme]-S-sulfanylcysteine + Adenylyl-[sulfur-carrier protein] + Reduced acceptor <=> AMP + Thiocarboxy-[sulfur-carrier protein] + [Enzyme]-cysteine + Acceptor (R07461, EC 2.8.1.4). Catalysed by tRNA uracil 4-sulfurtransferase: MCCG_0293.
- Thiamin monophosphate => Thiamine. Thiamin monophosphate + H2O <=> Thiamine + Orthophosphate (R02135, EC 3.1.3.100). Catalysed by ribosome biogenesis GTPase / thiamine phosphate phosphatase: MCCG_0323.
- Thiamine => Thiamin diphosphate. ATP + Thiamine <=> AMP + Thiamin diphosphate (R00619, EC 2.7.6.2). Catalysed by thiamine pyrophosphokinase: MCCG_0321.
- Thiamin diphosphate => Thiamin monophosphate. Thiamin diphosphate + H2O <=> Thiamin monophosphate + Orthophosphate (R00615, EC 3.6.1.-). Catalysed by ribosome biogenesis GTPase / thiamine phosphate phosphatase: MCCG_0323.
- Thiamin diphosphate => Thiamin triphosphate. Thiamin diphosphate + ADP <=> Thiamin triphosphate + AMP (R11319, EC 2.7.4.3). Catalysed by adenylate kinase: MCCG_0776.

This pathway is Thiamine metabolism - Mycoplasma capricolum subsp. capripneumoniae 87001.
KEGG pathway mcai00730
Class: Metabolism > Metabolism of cofactors and vitamins
